One subsystem of AGORA2 Helicobacter pylori Hp A 11, a genome-scale metabolic model of Helicobacter pylori Hp A 11, version 2.01: 8 reactions and 8 genes.
Reactions are grouped by the subsystem they have in other AGORA2 strains.

reaction | equation | compartment | EC | gene rule | PMID
8-amino-7-oxononanoate synthase | L-alanine + H+ + Pimeloyl-CoA <=> 8-Amino-7-oxononanoate + CO2 + CoA | cytoplasm | 2.3.1.47 | - | -
adenosylmethionine-8-amino-7-oxononanoate transaminase | 8-Amino-7-oxononanoate + S-Adenosyl-L-methionine <=> S-Adenosyl-4-methylthio-2-oxobutanoate + 7,8-Diaminononanoate | cytoplasm | 2.6.1.62 | 992035.3.1290.peg | -
dethiobiotin synthase | ATP + CO2 + 7,8-Diaminononanoate => ADP + Dethiobiotin + 3 H+ + phosphate | cytoplasm | 6.3.3.3 | 992035.3.276.peg | -
Biotin synthase | S-Adenosyl-L-methionine + Dethiobiotin + Sulfur => Biotin + 5-Deoxyadenosine + H+ + L-methionine | cytoplasm | 2.8.1.6 | 992035.3.1679.peg | -
Biotin sulfoxide reductase | d-biotin d-sulfoxide + H+ + NADH => Biotin + H2O + NAD+ | cytoplasm | 1.-.-.- | HPHPA11_RS08785 or HPHPA11_RS08790 | -
Biotin sulfoxide reductase | d-biotin d-sulfoxide + H+ + NADPH => Biotin + H2O + NADP+ | cytoplasm | 1.-.-.- | HPHPA11_RS08790 or HPHPA11_RS08785 | -
biotin-carboxyl-carrier-protein:carbon-dioxide ligase (ADP-forming) | Holocarboxylase (biotin covalent bound to Lys residue of apoC) + ATP + Bicarbonate => ADP + Carboxybiotin-carboxyl-carrier protein + H+ + phosphate | cytoplasm | - | HPHPA11_RS08975 and unknown genes and HPHPA11_RS08980 | -
Malonyl-CoA methyltransferase BioC | S-Adenosyl-L-methionine + Malonyl-CoA => S-Adenosyl-L-homocysteine + Malonyl-CoA methyl ester | cytoplasm | 2.1.1.197 | 992035.3.1548_2.peg | -

Genes: 992035.3.1290.peg, HPHPA11_RS08785, HPHPA11_RS08790, HPHPA11_RS08975, HPHPA11_RS08980, 992035.3.1679.peg, 992035.3.276.peg, 992035.3.1548_2.peg

Subsystem: Biotin metabolism